# Cardiolipin Biosynthesis CL(i-13:0/i-16:0/i-20:0/i-14:0) (SMP0058445, PW059370)

Organism: Homo sapiens
Category: Disease

## Summary
Cardiolipin (CL) is an important component of the inner mitochondrial membrane where it constitutes about 20% of the total lipid composition. It is essential for the optimal function of numerous enzymes that are involved in mitochondrial energy metabolism. (Wikipedia) Cardiolipin biosynthesis occurs mainly in the mitochondria, but there also exists an alternative synthesis route for CDP-diacylglycerol that takes place in the endoplasmic reticulum. This second route may supplement this pathway. All membrane-localized enzymes are coloured dark green in the image. First, dihydroxyacetone phosphate (or glycerone phosphate) from glycolysis is used by the cytosolic enzyme glycerol-3-phosphate dehydrogenase [NAD(+)] to synthesize sn-glycerol 3-phosphate. Second, the mitochondrial outer membrane enzyme glycerol-3-phosphate acyltransferase esterifies an acyl-group to the sn-1 position of sn-glycerol 3-phosphate to form 1-acyl-sn-glycerol 3-phosphate (lysophosphatidic acid or LPA). Third, the enzyme 1-acyl-sn-glycerol-3-phosphate acyltransferase converts LPA into phosphatidic acid (PA or 1,2-diacyl-sn-glycerol 3-phosphate) by esterifying an acyl-group to the sn-2 position of the glycerol backbone. PA is then transferred to the inner mitochondrial membrane to continue cardiolipin synthesis. Fourth, magnesium-dependent phosphatidate cytidylyltransferase catalyzes the conversion of PA into CDP-diacylglycerol. Fifth, CDP-diacylglycerol--glycerol-3-phosphate 3-phosphatidyltransferase synthesizes phosphatidylglycerophosphate (PGP). Sixth, phosphatidylglycerophosphatase and protein-tyrosine phosphatase dephosphorylates PGP to form phosphatidylglycerol (PG). Last, cardiolipin synthase catalyzes the synthesis of cardiolipin by transferring a phosphatidyl group from a second CDP-diacylglycerol to PG. It requires a divalent metal cation cofactor. Newly synthesized cardiolipins undergo remodeling, a process carried out by the enzyme tafazzin. A mutated tafazzin gene disrupts this post-synthetic remodeling and causes Barth syndrome (BTHS), an X-linked human disease (PMID: 16973164). BTHS patients seem to lack acyl specificity and consequently, many potential cardiolipin species can exist (PMID: 16226238).

## Proteins
Phosphatidate cytidylyltransferase 2 (CDS2, O95674); Cardiolipin synthase (CRLS1, Q9UJA2); CDP-diacylglycerol--glycerol-3-phosphate 3-phosphatidyltransferase, mitochondrial (PGS1, Q32NB8); Glycerol-3-phosphate acyltransferase 1, mitochondrial (GPAM, Q9HCL2); Glycerol-3-phosphate dehydrogenase [NAD(+)], cytoplasmic (GPD1, P21695); Phosphatidylglycerophosphatase and protein-tyrosine phosphatase 1 (PTPMT1, Q8WUK0); 1-acyl-sn-glycerol-3-phosphate acyltransferase epsilon (AGPAT5, Q9NUQ2)

## Metabolites
CDP-DG(i-13:0/i-16:0); CDP-DG(i-20:0/i-14:0); CL(i-13:0/i-16:0/i-20:0/i-14:0); Coenzyme A; Cytidine monophosphate; Cytidine triphosphate; Dihydroxyacetone phosphate; Glycerol 3-phosphate; Hydrogen Ion; Isohexadecanoyl-CoA; Isotridecanoyl-CoA; LPA(i-13:0/0:0); NAD; NADH; PA(i-13:0/i-16:0); PG(i-13:0/i-16:0); PGP(i-13:0/i-16:0); Phosphate; Pyrophosphate; Water

## Reactions and transport
1. NADH + Dihydroxyacetone phosphate + Hydrogen Ion => NAD + Glycerol 3-phosphate; enzyme: Glycerol-3-phosphate dehydrogenase [NAD(+)], cytoplasmic (GPD1)
2. Isotridecanoyl-CoA + Glycerol 3-phosphate => Coenzyme A + LPA(i-13:0/0:0); enzyme: Glycerol-3-phosphate acyltransferase 1, mitochondrial (GPAM)
3. LPA(i-13:0/0:0) + Isohexadecanoyl-CoA => Coenzyme A + PA(i-13:0/i-16:0); enzyme: 1-acyl-sn-glycerol-3-phosphate acyltransferase epsilon (AGPAT5)
4. PA(i-13:0/i-16:0) + Cytidine triphosphate => CDP-DG(i-13:0/i-16:0) + Pyrophosphate; enzyme: Phosphatidate cytidylyltransferase 2 (CDS2); EC 2.7.7.41
5. CDP-DG(i-13:0/i-16:0) + Glycerol 3-phosphate => Cytidine monophosphate + PGP(i-13:0/i-16:0); enzyme: CDP-diacylglycerol--glycerol-3-phosphate 3-phosphatidyltransferase, mitochondrial (PGS1); EC 2.7.8.5
6. Water + PGP(i-13:0/i-16:0) => PG(i-13:0/i-16:0) + Phosphate; enzyme: Phosphatidylglycerophosphatase and protein-tyrosine phosphatase 1 (PTPMT1)
7. PG(i-13:0/i-16:0) + CDP-DG(i-20:0/i-14:0) => Cytidine monophosphate + CL(i-13:0/i-16:0/i-20:0/i-14:0); enzyme: Cardiolipin synthase (CRLS1)

## Linked pathways
Glycolysis via Dihydroxyacetone phosphate

## References
PMID 16678169, PMID 21173190, PMID 22409430, PMID 18238778, PMID 16460752, PMID 24549054, PMID 7772607, PMID 14702039, PMID 17974005